One subsystem of AGORA2 Staphylococcus aureus M0780, a genome-scale metabolic model of Staphylococcus aureus M0780, version 2.01: 67 reactions and 30 genes.

- 2,3-cyclic UMP(1-) + H2O → 3-UMP(2-) + H+ in the cytosol. 2,3-Cyclic UMP 3-nucleotidohydrolase (EC 3.1.4.16), encoded by U3G_RS08535 or U3G_RS04515.
- 2,3-Cyclic CMP + H2O → 3-cmp + H+ in the cytosol. 2,3-Cyclic CMP 3-nucleotidohydrolase (EC 3.1.4.16), encoded by U3G_RS08535 or U3G_RS04515.
- 2,3-Cyclic AMP + H2O → 3-AMP(2-) + H+ in the cytosol. 2,3-Cyclic AMP 3-nucleotidohydrolase (EC 3.1.4.16), encoded by U3G_RS04515 or U3G_RS08535.
- 2,3-Cyclic GMP + H2O → 3-GMP + H+ in the cytosol. 2,3-Cyclic GMP 3-nucleotidohydrolase (EC 3.1.4.16), encoded by U3G_RS04515 or U3G_RS08535.
- AMP + ATP ⇌ 2 ADP in the cytosol. Adenylate Kinase (EC 2.7.4.3), encoded by 1158697.3.2140_17.peg.
- AMP + triphosphate(5-) ⇌ ADP + Diphosphate in the cytosol. adenylate kinase (Inorganic triphosphate) (EC 2.7.4.3), encoded by U3G_RS14830.
- AMP + GTP ⇌ ADP + GDP in the cytosol. Adentylate Kinase (GTP) (EC 2.7.4.10, 2.7.4.4), encoded by 1158697.3.2140_17.peg.
- ATP → 3,5-cyclic AMP(1-) + Diphosphate in the cytosol. Adenylate Cyclase (EC 4.6.1.1), encoded by U3G_RS08435 or U3G_RS08435.
- ADPribose + H2O → AMP + 2 H+ + alpha-D-Ribose 5-phosphate in the cytosol. ADPribose Diphosphatase (EC 3.6.1.13), encoded by U3G_RS10870.
- H2O + adenosine 3,5-bismonophosphate(4-) → AMP + phosphate in the cytosol. 3, 5-Bisphosphate Nucleotidase (EC 3.1.3.7, 3.1.3.97), no gene assigned.
- ATP + Cytidine → ADP + CMP + H+ in the cytosol. ATPcytidine 5-Phosphotransferase (EC 2.7.1.213, 2.7.1.48), encoded by U3G_RS11415.
- Cytidine + GTP → CMP + GDP + H+ in the cytosol. cytidine kinase (GTP) (EC 2.7.1.213, 2.7.1.48), encoded by U3G_RS11415.
- ATP + CMP ⇌ ADP + CDP in the cytosol. Cytidylate Kinase (CMP) (EC 2.7.4.14, 2.7.4.25), encoded by U3G_RS10760.
- AMP + CTP ⇌ ADP + CDP in the cytosol. adenylate kinase (CTP), encoded by 1158697.3.2140_17.peg.
- ATP + CDP ⇌ ADP + CTP in the cytosol. Nucleoside-Diphosphate Kinase (ATP:CDP) (EC 2.7.4.6), encoded by U3G_RS10720.
- CTP + Reduced thioredoxin → dCTP + H2O + Oxidized thioredoxin in the cytosol. ribonucleoside-triphosphate reductase (CTP) (EC 1.17.4.2), encoded by U3G_RS16735.
- AMP + dCTP ⇌ ADP + dCDP in the cytosol. adenylate kinase (dCTP), encoded by 1158697.3.2140_17.peg.
- ATP + dCMP ⇌ ADP + dCDP in the cytosol. Cytidylate Kinase (dCMP) (EC 2.7.4.13, 2.7.4.14, 2.7.4.25), encoded by U3G_RS10760.
- ATP + dCDP ⇌ ADP + dCTP in the cytosol. Nucleoside-Diphosphate Kinase (ATP:dCDP) (EC 2.7.4.6), encoded by U3G_RS10720.
- CDP + Reduced thioredoxin → dCDP + H2O + Oxidized thioredoxin in the cytosol. Ribonucleoside-Diphosphate Reductase (CDP) (EC 1.17.4.1), encoded by U3G_RS07325 and U3G_RS07330 and U3G_RS07320.
- ATP + Deoxyuridine → ADP + dUMP + H+ in the cytosol. Deoxyuridine Kinase (ATP:Deoxyuridine) (EC 2.7.1.145, 2.7.1.21), encoded by U3G_RS14290.
- dUMP + 5,10-Methylenetetrahydrofolate → 7,8-Dihydrofolate + dTMP in the cytosol. Thymidylate Synthase (EC 2.1.1.45), encoded by 1158697.3.1299_20.peg.
- ATP + dTMP → ADP + dTDP in the cytosol. DTMP Kinase (EC 2.7.4.12, 2.7.4.13, 2.7.4.9), encoded by U3G_RS06040.
- AMP + dTTP ⇌ ADP + dTDP in the cytosol. adenylate kinase (dTTP), encoded by 1158697.3.2140_17.peg.
- ATP + dTDP ⇌ ADP + dTTP in the cytosol. Nucleoside-Diphosphate Kinase (ATP:dTDP) (EC 2.7.4.6), encoded by U3G_RS10720.
- Deoxyuridine + phosphate ⇌ 2-Deoxy-D-ribose 1-phosphate + uracil in the cytosol. Deoxyuridine Phosphorylase (EC 2.4.2.1, 2.4.2.2, 2.4.2.3, 2.4.2.4), encoded by (U3G_RS14385 or U3G_RS04470) or U3G_RS14375.
- H2O + Inosine → Hypoxanthine + D-ribose in the cytosol. Inosine hydrolase (EC 3.2.2.8), encoded by U3G_RS04990.
- ATP + GDP ⇌ ADP + GTP in the cytosol. Nucleoside-Diphosphate Kinase (ATP:GDP) (EC 2.7.4.6), encoded by U3G_RS10720.
- ATP + UDP ⇌ ADP + UTP in the cytosol. Nucleoside-Diphosphate Kinase (ATP:UDP) (EC 2.7.4.6), encoded by 1158697.3.1341_16.peg.
- ATP + Ammonium + UTP → ADP + CTP + 2 H+ + phosphate in the cytosol. CTP Synthase (NH3) (EC 6.3.4.2), encoded by U3G_RS14330.
- Cytidine + UTP → CMP + H+ + UDP in the cytosol. UTPcytidine 5-phosphotransferase (EC 2.7.1.48), encoded by U3G_RS11415.
- Reduced thioredoxin + UTP → dUTP + H2O + Oxidized thioredoxin in the cytosol. ribonucleoside-triphosphate reductase (UTP) (EC 1.17.4.2), encoded by U3G_RS16735.
- AMP + dUTP ⇌ ADP + dUDP in the cytosol. adenylate kinase (dUTP), encoded by 1158697.3.2140_17.peg.
- ATP + dUDP ⇌ ADP + dUTP in the cytosol. Nucleoside-Diphosphate Kinase (ATP:dUDP) (EC 2.7.4.6), encoded by U3G_RS10720.
- AMP + UTP ⇌ ADP + UDP in the cytosol. Uridine triphosphate:AMP phosphotransferase (EC 2.7.4.10), encoded by 1158697.3.2140_17.peg.
- AMP + H2O → Adenosine + phosphate in the cytosol. 5-Nucleotidase (AMP) (EC 3.1.3.5), encoded by U3G_RS17335.
- Adenosine + phosphate ⇌ Adenine + alpha-D-Ribose 1-phosphate in the cytosol. Purine-Nucleoside Phosphorylase (Adenosine) (EC 2.4.2.1), encoded by U3G_RS14385 or U3G_RS04470.
- phosphate + xanthosine ⇌ alpha-D-Ribose 1-phosphate + Xanthine in the cytosol. Purine-Nucleoside Phosphorylase (Xanthosine) (EC 2.4.2.-, 2.4.2.1), encoded by U3G_RS04470 or U3G_RS14385.
- ADP + Reduced thioredoxin → dADP + H2O + Oxidized thioredoxin in the cytosol. Ribonucleoside-Diphosphate Reductase (ADP) (EC 1.17.4.1), encoded by U3G_RS07320 and U3G_RS07330 and U3G_RS07325.
- AMP + dATP ⇌ ADP + dADP in the cytosol. adenylate kinase (dATP), encoded by 1158697.3.2140_17.peg.
- dATP + GMP ⇌ dADP + GDP in the cytosol. guanylate kinase (GMPdATP) (EC 2.7.4.8), encoded by U3G_RS09450.
- ATP + dADP ⇌ ADP + dATP in the cytosol. Nucleoside-Diphosphate Kinase (ATP:dADP) (EC 2.7.4.6), encoded by U3G_RS10720.
- ATP + dAMP(2-) ⇌ ADP + dADP in the cytosol. ATP:AMP Phosphotransferase Ec:2.7.4.11, encoded by U3G_RS14830.
- GDP + Reduced thioredoxin → dGDP + H2O + Oxidized thioredoxin in the cytosol. Ribonucleoside-Diphosphate Reductase (GDP) (EC 1.17.4.1), encoded by U3G_RS07325 and U3G_RS07330 and U3G_RS07320.
- AMP + dGTP ⇌ ADP + dGDP in the cytosol. adenylate kinase (dGTP), encoded by 1158697.3.2140_17.peg.
- ATP + dGMP ⇌ ADP + dGDP in the cytosol. Deoxyguanylate Kinase (dGMP:ATP) (EC 2.7.4.12, 2.7.4.13, 2.7.4.8), encoded by U3G_RS09450.
- ATP + dGDP ⇌ ADP + dGTP in the cytosol. Nucleoside-Diphosphate Kinase (ATP:dGDP) (EC 2.7.4.6), encoded by U3G_RS10720.
- Reduced thioredoxin + UDP → dUDP + H2O + Oxidized thioredoxin in the cytosol. Ribonucleoside-Diphosphate Reductase (UDP) (EC 1.17.4.1), encoded by U3G_RS07320 and U3G_RS07330 and U3G_RS07325.
- ATP + Reduced thioredoxin → dATP + H2O + Oxidized thioredoxin in the cytosol. ribonucleoside-triphosphate reductase (ATP) (EC 1.17.4.2), encoded by U3G_RS16735.
- GTP + Reduced thioredoxin → dGTP + H2O + Oxidized thioredoxin in the cytosol. ribonucleoside-triphosphate reductase (GTP) (EC 1.17.4.2), encoded by U3G_RS16735.
- ATP + Thymidine → ADP + dTMP + H+ in the cytosol. Thymidine Kinase (ATP:Thymidine) (EC 2.7.1.145, 2.7.1.21), encoded by U3G_RS14290.
- ATP + UMP → ADP + UDP in the cytosol. uridylate kinase (UMP) (EC 2.7.4.22), no gene assigned.
- L-aspartate + GTP + IMP → N6-(1,2-Dicarboxyethyl)-AMP + GDP + 2 H+ + phosphate in the cytosol. Adenylosuccinate Synthase (EC 6.3.4.4), encoded by 1158697.3.2635.peg.
- Cytidine + ITP(3-) → CMP + H+ + IDP(3-) in the cytosol. ITPcytidine 5-phosphotransferase (EC 2.7.4.14), encoded by U3G_RS10760.
- ATP + IDP(3-) ⇌ ADP + ITP(3-) in the cytosol. Nucleoside-Diphosphate Kinase (ATP:IDP) (EC 2.7.4.6), encoded by U3G_RS10720.
- ATP + 2-deoxyadenosine → ADP + dAMP(2-) + H+ in the cytosol. Deoxyadenosine Kinase (EC 2.7.1.145, 2.7.1.74, 2.7.1.76), encoded by (U3G_RS06470 or U3G_RS06475) and (U3G_RS06475 or U3G_RS06470).
- dAMP(2-) + H2O → 2-deoxyadenosine + phosphate in the cytosol. 5-Nucleotidase (dAMP) (EC 3.1.3.5, 3.1.3.89), encoded by U3G_RS17335.
- ATP + GMP ⇌ ADP + GDP in the cytosol. Guanylate Kinase (GMP:ATP) (EC 2.7.4.8), encoded by U3G_RS09450.
- GMP + 2 H+ + NADPH → IMP + NADP+ + Ammonium in the cytosol. GMP Reductase (EC 1.7.1.7), encoded by 1158697.3.1212.peg.
- H2O + IMP + NAD+ → H+ + NADH + Xanthosine 5-phosphate in the cytosol. IMP Dehydrogenase (EC 1.1.1.205), encoded by 1158697.3.337_21.peg.
- ATP + L-glutamine + H2O + Xanthosine 5-phosphate → AMP + L-glutamate + GMP + 2 H+ + Diphosphate in the cytosol. GMP Synthase (EC 6.3.5.2), encoded by 1158697.3.336_17.peg.
- GMP + H2O → Guanosine + phosphate in the cytosol. 5-Nucleotidase (GMP) (EC 3.1.3.5), encoded by U3G_RS17335.
- Guanosine + H2O → Guanine + D-ribose in the cytosol. Guanosine ribohydrolase (EC 3.2.2.1), encoded by U3G_RS04990.
- H2O + Xanthosine 5-phosphate → phosphate + xanthosine in the cytosol. 5-Nucleotidase (XMP) (EC 3.1.3.5), encoded by U3G_RS17335.
- H2O + xanthosine → D-ribose + Xanthine in the cytosol. Xanthosine hydrolase (EC 3.2.2.8), encoded by U3G_RS04990.
- dGMP + H2O → Deoxyguanosine + phosphate in the cytosol. 5-Nucleotidase (dGMP) (EC 3.1.3.5, 3.1.3.89), encoded by U3G_RS17335.
- ATP + Deoxyguanosine → ADP + dGMP + H+ in the cytosol. ATP:Deoxyguanosine 5-Phosphotransferase (EC 2.7.1.113), encoded by (U3G_RS06475 or U3G_RS06470) and (U3G_RS06470 or U3G_RS06475).

Genes: U3G_RS08535, U3G_RS04515, 1158697.3.2140_17.peg, U3G_RS14830, U3G_RS08435, U3G_RS10870, 1158697.3.2635.peg, U3G_RS14330, U3G_RS11415, U3G_RS10760, U3G_RS06470, U3G_RS06475, U3G_RS09450, U3G_RS06040, U3G_RS14290, U3G_RS14385, U3G_RS04470, U3G_RS14375, 1158697.3.1212.peg, 1158697.3.336_17.peg, U3G_RS04990, 1158697.3.337_21.peg, U3G_RS10720, 1158697.3.1341_16.peg, U3G_RS17335, U3G_RS07320, U3G_RS07330, U3G_RS07325, U3G_RS16735, 1158697.3.1299_20.peg

Subsystem: Nucleotide interconversion